Valine, leucine and isoleucine degradation in Lactiplantibacillus plantarum
Subsystem of Lactobacillus plantarum strain RI-422 (Tjmoutinho/Lactobacillus), a genome-scale metabolic model of Lactiplantibacillus plantarum. It holds 3 reactions and 1 gene.
The model file names no subsystems; reactions are grouped by the subsystem or pathway that their identifiers have in BiGG, VMH, KEGG or MetaCyc, so a group may be only a fragment of its pathway.

reaction | equation | compartment | EC | gene rule | PMID
L-Isoleucine:2-oxoglutarate aminotransferase | 2-Oxoglutarate + L-Isoleucine <-> L-Glutamate + 3MOP | cytosol | 2.6.1.42 | 1590_._365_._peg_._951 | -
L-Valine:2-oxoglutarate aminotransferase | 2-Oxoglutarate + L-Valine <-> L-Glutamate + 3-Methyl-2-oxobutanoate | cytosol | 2.6.1.42, 2.6.1.6 | 1590_._365_._peg_._951 | -
L-Leucine:2-oxoglutarate aminotransferase | 2-Oxoglutarate + L-Leucine <-> L-Glutamate + 4MOP | cytosol | 2.6.1.42, 2.6.1.6, 2.6.1.67 | 1590_._365_._peg_._951 | -